Pyrimidine synthesis in Enterococcus faecalis B4163
Subsystem of AGORA2 Enterococcus faecalis B4163, a genome-scale metabolic model of Enterococcus faecalis B4163, version 2.01. It holds 22 reactions and 15 genes.

reaction | equation | compartment | EC | gene rule | PMID
CBPS: Carbamoyl-Phosphate Synthase (Glutamine-Hydrolysing) | 2 ATP + L-glutamine + Water + Bicarbonate -> 2 ADP + Carbamoyl phosphate + L-glutamate + 2 proton + hydrogenphosphate | cytosol | 6.3.5.5 | 1157402.3.2061_1.peg or 1157402.3.2062_4.peg | -
ASPCT: aspartate carbamoyltransferase | L-aspartate + Carbamoyl phosphate -> N-Carbamoyl-L-aspartate + proton + hydrogenphosphate | cytosol | 2.1.3.2 | 1157402.3.2064_5.peg | -
DHORTS: Dihydroorotase | (S)-dihydroorotate + Water <-> N-Carbamoyl-L-aspartate + proton | cytosol | 3.5.2.3 | 1157402.3.2063_6.peg | -
CTPS2: CTP Synthase (Glutamine) | ATP + L-glutamine + Water + UTP -> ADP + CTP + L-glutamate + 2 proton + hydrogenphosphate | cytosol | 6.3.4.2 | 1157402.3.1517_19.peg | -
DHORDfum: Fumarate dependent DHORD | (S)-dihydroorotate + Fumarate -> Orotate + Succinate | cytosol | 1.3.98.1 | 1157402.3.609_9.peg | -
OROTPT: Orotidine-5-phosphate pyrophosphate phosphoribosyltransferase | Orotate + 5-Phospho-alpha-D-ribose 1-diphosphate -> Orotidine 5-phosphate + Diphosphate | cytosol | 2.4.2.10 | 1157402.3.2057_13.peg | -
OMPDC: Orotidine-5-Phosphate Decarboxylase | proton + Orotidine 5-phosphate -> Carbon dioxide + UMP | cytosol | 4.1.1.23 | 1157402.3.2058_14.peg | -
URIK1: Uridine Kinase (ATP:Uridine) | ATP + Uridine -> ADP + proton + UMP | cytosol | 2.7.1.213, 2.7.1.48 | SQA_RS08935 | -
URIK10: cytidine kinase (dCTP:Cytidine) | Cytidine + dCTP -> CMP + dCDP + proton | cytosol | 2.7.1.48 | SQA_RS08935 | -
URIK11: cytidine kinase (dUTP:Cytidine) | Cytidine + dUTP -> CMP + dUDP + proton | cytosol | 2.7.1.48 | SQA_RS08935 | -
URIK12: cytidine kinase (dATP:Cytidine) | Cytidine + dATP -> CMP + dADP + proton | cytosol | 2.7.1.48 | SQA_RS08935 | -
URIK13: cytidine kinase (dGTP:Cytidine) | Cytidine + dGTP -> CMP + dGDP + proton | cytosol | 2.7.1.48 | SQA_RS08935 | -
URIK14: cytidine kinase (dTTP:Cytidine) | Cytidine + dTTP -> CMP + dTDP + proton | cytosol | 2.7.1.48 | SQA_RS08935 | -
URIK2: uridine kinase (GTP:Uridine) | GTP + Uridine -> GDP + proton + UMP | cytosol | 2.7.1.48 | SQA_RS08935 | -
URIK3: uridine kinase (ITP:Uridine) | ITP(3-) + Uridine -> proton + IDP(3-) + UMP | cytosol | 2.7.1.48 | SQA_RS08935 | -
URIK4: uridine kinase (UTP:Uridine) | Uridine + UTP -> proton + UDP + UMP | cytosol | 2.7.1.48 | SQA_RS08935 | -
URIK5: uridine kinase (dCTP:Uridine) | dCTP + Uridine -> dCDP + proton + UMP | cytosol | 2.7.1.48 | SQA_RS08935 | -
URIK6: uridine kinase (dUTP:Uridine) | dUTP + Uridine -> dUDP + proton + UMP | cytosol | 2.7.1.48 | SQA_RS08935 | -
URIK7: uridine kinase (dATP:Uridine) | dATP + Uridine -> dADP + proton + UMP | cytosol | 2.7.1.48 | SQA_RS08935 | -
URIK8: uridine kinase (dGTP:Uridine) | dGTP + Uridine -> dGDP + proton + UMP | cytosol | 2.7.1.48 | SQA_RS08935 | -
URIK9: uridine kinase (dTTP:Uridine) | dTTP + Uridine -> dTDP + proton + UMP | cytosol | 2.7.1.48 | SQA_RS08935 | -
YUMPS: yUMP synthetase | alpha-D-Ribose 5-phosphate + uracil <-> Water + Pseudouridine 5-phosphate | cytosol | 4.2.1.70 | (SQA_RS11280 and (SQA_RS04460 or SQA_RS06845)) or unknown genes and SQA_RS08205 and SQA_RS12485 and SQA_RS13350) | -